Terpenoid backbone biosynthesis in Brachypodium distachyon
Subsystem of Brachypodium_distachyon_SEED_model (dengxiao01/model_contorl), a genome-scale metabolic model of Brachypodium distachyon. It holds 24 reactions and 21 genes.
The model file names no subsystems; reactions are grouped by the subsystem or pathway that their identifiers have in BiGG, VMH, KEGG or MetaCyc, so a group may be only a fragment of its pathway.

reaction | equation | compartment | EC | gene rule | PMID
Isopentenyl-diphosphate delta3-delta2-isomerase | Isopentenyldiphosphate <-> DMAPP | mitochondria_0 | 5.3.3.2 | Bradi2g25360.2 or Bradi1g25350.1 | -
Dimethylallyl-diphosphate:isopentenyl-diphosphate | Isopentenyldiphosphate + DMAPP -> PPi + H+ + Geranyldiphosphate | mitochondria_0 | 2.5.1.1 | Bradi2g47310.2 or Bradi1g32530.1 or Bradi1g05210.2 or Bradi2g17990.1 or Bradi2g47610.1 | -
trans trans Farnesyl diphosphate isopentenyl diphosphate farnesyltranstransferase m0 | Isopentenyldiphosphate + Farnesyldiphosphate -> PPi + H+ + Geranylgeranyl diphosphate | mitochondria_0 | 2.5.1.29 | Bradi1g23510.1 or (Bradi4g39197.1 or Bradi2g15307.1 or Bradi1g32530.1 or Bradi1g05210.2) or Bradi1g23510.1 | -
trans trans Farnesyl diphosphate isopentenyl diphosphate farnesyltranstransferase r0 | Isopentenyldiphosphate + Farnesyldiphosphate -> PPi + H+ + Geranylgeranyl diphosphate | endoplasmic_Reticulum_0 | 2.5.1.29 | Bradi1g23510.1 or (Bradi4g39197.1 or Bradi2g15307.1 or Bradi1g32530.1 or Bradi1g05210.2) or Bradi1g23510.1 | -
Mevalonate NADP plus oxidoreductase CoA acylating | 2 NADPH + 2 H+ + HMG-CoA -> 2 NADP + CoA + Mevalonic acid | cytosol_0 | 1.1.1.34 | Bradi3g53227.1 or Bradi4g33910.1 or Bradi3g40210.1 | -
ATP:(R)-mevalonate 5-phosphotransferase | ATP + Mevalonic acid -> ADP + H+ + 5-phosphomevalonate | cytosol_0 | 2.7.1.36 | Bradi2g13360.2 | -
ATP:(R)-5-phosphomevalonate phosphotransferase | ATP + H+ + 5-phosphomevalonate <-> ADP + 5-diphosphomevalonate | cytosol_0 | 2.7.4.2 | unknown gene | -
ATP R 5 diphosphomevalonate carboxy lyase adding ATP isopentenyl diphosphate forming | ATP + 5-diphosphomevalonate -> ADP + Phosphate + CO2 + Isopentenyldiphosphate | cytosol_0 | 4.1.1.33 | Bradi2g61850.1 | -
Isopentenyl-diphosphate delta3-delta2-isomerase | Isopentenyldiphosphate <-> DMAPP | cytosol_0 | 5.3.3.2 | Bradi2g25360.2 or Bradi1g25350.1 | -
Dimethylallyl-diphosphate:isopentenyl-diphosphate | Isopentenyldiphosphate + DMAPP -> PPi + H+ + Geranyldiphosphate | cytosol_0 | 2.5.1.1 | Bradi2g47310.2 or Bradi1g32530.1 or Bradi1g05210.2 or Bradi2g17990.1 or Bradi2g47610.1 | -
Geranyl-diphosphate:isopentenyl-diphosphate geranyltrans-transferase | Isopentenyldiphosphate + Geranyldiphosphate -> PPi + H+ + Farnesyldiphosphate | cytosol_0 | 2.5.1.10 | Bradi2g47310.2 or Bradi2g17990.1 or Bradi2g47610.1 | -
Mevalonate NADP plus oxidoreductase CoA acylating r0 | 2 NADPH + 2 H+ + HMG-CoA -> 2 NADP + CoA + Mevalonic acid | endoplasmic_Reticulum_0 | 1.1.1.34 | Bradi3g53227.1 or Bradi4g33910.1 or Bradi3g40210.1 | -
ATP:(R)-5-phosphomevalonate phosphotransferase | ATP + H+ + 5-phosphomevalonate <-> ADP + 5-diphosphomevalonate | peroxisome_0 | 2.7.4.2 | unknown gene | -
ATP R 5 diphosphomevalonate carboxy lyase adding ATP isopentenyl diphosphate forming x0 | ATP + 5-diphosphomevalonate -> ADP + Phosphate + CO2 + Isopentenyldiphosphate | peroxisome_0 | 4.1.1.33 | Bradi2g61850.1 | -
CTP: 2-C-Methyl-D-erythritol 4-phosphate cytidylyltransferase | CTP + 2-C-methyl-D-erythritol4-phosphate <-> PPi + 4--cytidine5-diphospho-2-C-methyl-D-erythritol | stroma_0 | 2.7.7.60 | Bradi2g57260.1 | -
ATP 4 Cytidine 5 diphospho 2 C methyl D erythritol 2 phosphotransferase d0 | ATP + 4--cytidine5-diphospho-2-C-methyl-D-erythritol -> ADP + H+ + 2-phospho-4--cytidine5-diphospho-2-C-methyl-D-erythritol | stroma_0 | 2.7.1.148 | Bradi2g52610.1 | -
2 Phospho 4 cytidine 5 diphospho 2 C methyl D erythritol CMP lyase cyclizing d0 | 2-phospho-4--cytidine5-diphospho-2-C-methyl-D-erythritol -> CMP + 2-C-methyl-D-erythritol2-4-cyclodiphosphate | stroma_0 | 4.6.1.12 | Bradi3g51750.1 | -
1-Deoxy-D-xylulose-5-phosphate isomeroreductase | NADP + 2-C-methyl-D-erythritol4-phosphate <-> NADPH + H+ + 1-deoxy-D-xylulose5-phosphate | stroma_0 | 1.1.1.267 | Bradi2g00650.1 or Bradi1g44660.1 | -
isopentenyl-diphosphate:NAD(P)+ oxidoreductase | NADPH + H+ + 1-Hydroxy-2-methyl-2-butenyl 4-diphosphate -> H2O + NADP + Isopentenyldiphosphate | stroma_0 | 1.17.1.2 | Bradi1g09710.1 | -
Isopentenyl-diphosphate delta3-delta2-isomerase | Isopentenyldiphosphate <-> DMAPP | stroma_0 | 5.3.3.2 | Bradi2g25360.2 or Bradi1g25350.1 | -
trans trans Farnesyl diphosphate isopentenyl diphosphate farnesyltranstransferase d0 | Isopentenyldiphosphate + Farnesyldiphosphate -> PPi + H+ + Geranylgeranyl diphosphate | stroma_0 | 2.5.1.29 | Bradi1g23510.1 or (Bradi4g39197.1 or Bradi2g15307.1 or Bradi1g32530.1 or Bradi1g05210.2) or Bradi1g23510.1 | -
dimethyallyl diphosphate:NADP+ oxidoreductase | NADPH + H+ + 1-Hydroxy-2-methyl-2-butenyl 4-diphosphate -> H2O + NADP + DMAPP | stroma_0 | 1.17.1.2 | Bradi1g09710.1 | -
1-hydroxy-2-methyl-2-(E)-butenyl 4-diphosphate reductase (dmpp) | NADH + H+ + 1-Hydroxy-2-methyl-2-butenyl 4-diphosphate -> H2O + NAD + DMAPP | stroma_0 | 1.17.1.2 | Bradi1g09710.1 | -
isopentenyl diphosphate NAD plus oxidoreductase d0 | NADH + H+ + 1-Hydroxy-2-methyl-2-butenyl 4-diphosphate -> H2O + NAD + Isopentenyldiphosphate | stroma_0 | 1.17.1.2 | Bradi1g09710.1 | -